Exchange and demand reactions in an organism or community that the file does not name
Subsystem of GCA_000018045.1 (dienerlab/2026_strain_course), a genome-scale metabolic model of an organism or community that the file does not name. It holds 204 reactions.

Boundary reactions, extracellular space, both ways: TRHL; Phosphate; L-Glutamate; D-Glucose; Heme; Mn2+; Zn2+; L-Lysine; L-Aspartate; Sulfate; L-Arginine; L-Glutamine; Ornithine; Urea; Glycerol-3-phosphate; Choline; D-Ribose; L-Leucine; Galactose; Putrescine; L-Histidine; L-Proline; Co2+; Xylose; L-Valine; L-Threonine; Maltose; Nitrate; L-Arabinose; Ni2+; Spermidine; Thiamin; L-Isoleucine; fe3; H+; Uracil; Cytidine; Thymidine; XAN; Guanosine; L-Malate; Na+; Citrate; L-Alanine; L-Methionine; L-Tyrosine; L-Serine; PAN; Inosine; Adenosine; NH3; Pyruvate; N-Acetyl-D-glucosamine; Neu5Ac; Acetate; 2-Oxoglutarate; D-Alanine; L-Asparagine; Ca2+; CELB; Cu2+; Fe2+; D-Fructose; Fumarate; GLUM; GLCN; Glycerol; Glycine; K+; LACT; L-Lactate; D-Mannose; Melibiose; D-Mannitol; Molybdate; Nitrite; Melitose; L-Rhamnose; Succinate; Sucrose; L-Tryptophan; L-Fucose; Cl-; D-Lactate; ddca; Myristic acid; Palmitate; ocdca; octadecenoate; Mg; D-Arabinose; CoA; Nicotinamide; 4-Hydroxybenzoate; Ubiquinone-8; Menaquinone 7; Stachyose; H2O; CO2; O2; Acetaldehyde; Ethanol; Formaldehyde; H2S; H2; indol; Nitrous oxide; Methanol; S-Adenosyl-L-methionine; Formate; Oxalate; Riboflavin; Folate.
Boundary reactions, extracellular space, leaves the system: Taurine; H2S2O3; BET; Vitamin B12; Ferrichrome; crotonobetaine; L-Cysteine; L-Phenylalanine; Glycolate; Arsenite; Cd2+; GABA; gamma-butyrobetaine; D-Glucarate; L-Inositol; Amylotriose; Propionate; Puromycin; Salicin; Sorbitol; D-Serine; D-Galacturonate; Xanthosine; 2-keto-3-deoxygluconate; Butyrate; Ribitol; L-Ascorbate; Carnitine; Decanoate; tetradecenoate; hexadecenoate; Hexanoate; octanoate; D-Galactonate; H2O2; Hg2+; L-Idonate; Maltotetraose; Pb; 4-Hydroxyphenylacetate; Maltoheptaose; Maltodextrin; Benzoate; Xylitol; Itaconate; Agmatine; Cytochrome c3+; Ubiquinol-8; Cytochrome c2+; NADP; mql7; methymenaquinol 7; methylmenaquinone 7; Clavulanate; Deoxycholate; beta-Lactose; Lacto-N-biose; Maltotridecaose-e0; Maltooctaose-e0; Maltohexaose-e0; Maltoundecaose-e0; starch (n=27, 3xalpha1-6, 23xalpha1-4)-e0; starch (n=19, 3xalpha1-6, 15xalpha1-4)-e0; N-Acetyl-D-chondrosamine; 6-deoxy-6-sulfo-D-glucopyranose; (S)-2,3-Dihydroxypropane-1-sulfonate-e0; Cellulose-e0; Xylan-b-1-4-e0; Glycogen; 5-Methylthio-D-ribose; (R)-1,2-Propanediol; 1,2-Propanediol; HCN; DMSO; Methyl sulfide; D-Glyceraldehyde; NO; Propanal; (CH3)3NO; MTTL; Methane; CO; N2; hn; n-Butanol; Acetone; 1,3-Propanediol; Skatole; NAD.
Boundary reactions, cytosol, leaves the system: p-Cresol; Biomass.